One subsystem of BiGGr 562_50524, a genome-scale metabolic model of Escherichia coli (genome 562.50524): 29 reactions and 25 genes.
The model file names no subsystems; reactions are grouped by the subsystem or pathway that their identifiers have in BiGG, VMH, KEGG or MetaCyc, so a group may be only a fragment of its pathway.

1. dihydroorotase, EC 3.5.2.3
   (S)-dihydroorotate + H2O <=> N-carbamoyl-L-aspartate(2-) + hydron  (cytosol)
   Genes: DKLNOOIN_01274

2. orotidine-5'-phosphate decarboxylase, EC 4.1.1.23
   hydron + orotidine 5'-phosphate(3-) => CO2 + uridine 5'-monophosphate(2-)  (cytosol)
   Genes: DKLNOOIN_00907

3. GMP reductase, EC 1.7.1.7
   guanosine 5'-monophosphate(2-) + 2 hydron + NADPH(4-) => IMP(2-) + NADP(3-) + ammonium  (cytosol)
   Genes: DKLNOOIN_02297

4. IMP cyclohydrolase, EC 2.1.2.3, 3.5.4.10
   H2O + IMP(2-) <=> 5-formamido-1-(5-phospho-D-ribosyl)imidazole-4-carboxamide(2-)  (cytosol)
   Genes: DKLNOOIN_02902

5. phosphoribosylaminoimidazolecarboxamide formyltransferase, EC 2.1.2.3
   (6R)-10-formyltetrahydrofolate(2-) + 5-amino-1-(5-phospho-D-ribosyl)imidazole-4-carboxamide(2-) <=> 5-formamido-1-(5-phospho-D-ribosyl)imidazole-4-carboxamide(2-) + (6S)-5,6,7,8-tetrahydrofolate(2-)  (cytosol)
   Genes: DKLNOOIN_02902

6. phosphoribosylglycinamide formyltransferase, EC 2.1.2.2
   (6R)-10-formyltetrahydrofolate(2-) + N(1)-(5-phospho-beta-D-ribosyl)glycinamide(1-) <=> N(2)-formyl-N(1)-(5-phospho-beta-D-ribosyl)glycinamide(2-) + hydron + (6S)-5,6,7,8-tetrahydrofolate(2-)  (cytosol)
   Genes: DKLNOOIN_04576

7. phosphoribosylformylglycinamidine synthase, EC 6.3.5.3
   ATP(4-) + N(2)-formyl-N(1)-(5-phospho-beta-D-ribosyl)glycinamide(2-) + L-glutamine + H2O => ADP(3-) + 2-formamido-N(1)-(5-O-phosphonato-beta-D-ribosyl)acetamidine + L-glutamate(1-) + hydron + phosphate  (cytosol)
   Genes: DKLNOOIN_04519

8. phosphoribosylglycinamide synthase, EC 6.3.4.13
   ATP(4-) + glycine + 5-phospho-beta-D-ribosylaminium(1-) <=> ADP(3-) + N(1)-(5-phospho-beta-D-ribosyl)glycinamide(1-) + hydron + phosphate  (cytosol)
   Genes: DKLNOOIN_02903

9. GAR transformylase-T, EC 2.1.2, 2.1.2.-
   ATP(4-) + formate + N(1)-(5-phospho-beta-D-ribosyl)glycinamide(1-) => ADP(3-) + N(2)-formyl-N(1)-(5-phospho-beta-D-ribosyl)glycinamide(2-) + hydron + phosphate  (cytosol)
   Genes: DKLNOOIN_00467

10. Phosphoribosylaminoimidazole synthase
   ATP(4-) + 2-formamido-N(1)-(5-O-phosphonato-beta-D-ribosyl)acetamidine => 5-amino-1-(5-phospho-D-ribosyl)imidazole + ADP(3-) + 2 hydron + phosphate  (cytosol)
   Genes: DKLNOOIN_04577

11. Phosphoribosylaminoimidazole carboxylase
   5-amino-1-(5-phospho-D-ribosyl)imidazole + ATP(4-) + hydrogencarbonate => 5-carboxylatoamino-1-(5-O-phosphonato-D-ribosyl)imidazole(3-) + ADP(3-) + hydron + phosphate  (cytosol)
   Genes: DKLNOOIN_01871

12. phosphoribosylaminoimidazole carboxylase (mutase rxn), EC 5.4.99.18
   5-amino-1-(5-phosphonato-D-ribosyl)imidazole-4-carboxylate <=> 5-carboxylatoamino-1-(5-O-phosphonato-D-ribosyl)imidazole(3-)  (cytosol)
   Genes: DKLNOOIN_01870

13. IMP dehydrogenase, EC 1.1.1.205
   H2O + IMP(2-) + NAD(1-) => hydron + NADH(2-) + 5'-xanthylate(2-)  (cytosol)
   Genes: DKLNOOIN_04565

14. GMP synthase, EC 6.3.5.2
   ATP(4-) + L-glutamine + H2O + 5'-xanthylate(2-) => adenosine 5'-monophosphate(2-) + L-glutamate(1-) + guanosine 5'-monophosphate(2-) + 2 hydron + diphosphate(3-)  (cytosol)
   Genes: DKLNOOIN_04566

15. adenylsuccinate lyase, EC 4.3.2.2
   N(6)-(1,2-dicarboxylatoethyl)-AMP(4-) <=> adenosine 5'-monophosphate(2-) + fumarate(2-)  (cytosol)
   Genes: DKLNOOIN_01206

16. adenylosuccinate lyase, EC 4.3.2.2
   SAICAR(4-) <=> 5-amino-1-(5-phospho-D-ribosyl)imidazole-4-carboxamide(2-) + fumarate(2-)  (cytosol)
   Genes: DKLNOOIN_01206

17. Fumarate dependent DHORD, EC 1.3.98.1
   (S)-dihydroorotate + fumarate(2-) => orotate + succinate(2-)  (cytosol)

18. orotate phosphoribosyltransferase, EC 2.4.2.10
   orotidine 5'-phosphate(3-) + diphosphate(3-) <=> orotate + 5-O-phosphonato-alpha-D-ribofuranosyl diphosphate(5-)  (cytosol)
   Genes: DKLNOOIN_03333

19. glutamine phosphoribosyldiphosphate amidotransferase, EC 2.4.2.14
   L-glutamine + H2O + 5-O-phosphonato-alpha-D-ribofuranosyl diphosphate(5-) => L-glutamate(1-) + diphosphate(3-) + 5-phospho-beta-D-ribosylaminium(1-)  (cytosol)
   Genes: DKLNOOIN_04734

20. GMP synthase, EC 6.3.5.2
   ATP(4-) + ammonium + 5'-xanthylate(2-) => adenosine 5'-monophosphate(2-) + guanosine 5'-monophosphate(2-) + 2 hydron + diphosphate(3-)  (cytosol)
   Genes: DKLNOOIN_04566

21. adenylosuccinate synthase, EC 6.3.4.4
   L-aspartate(1-) + GTP(4-) + IMP(2-) => N(6)-(1,2-dicarboxylatoethyl)-AMP(4-) + GDP(3-) + 2 hydron + phosphate  (cytosol)
   Genes: DKLNOOIN_02691

22. dihydroorotic acid (menaquinone-8)
   (S)-dihydroorotate + menaquinone-8 => menaquinol-8 + orotate  (cytosol)
   Genes: DKLNOOIN_01375

23. dihydoorotic acid dehydrogenase (quinone8)
   (S)-dihydroorotate + ubiquinone-8 => orotate + ubiquinol-8  (cytosol)
   Genes: DKLNOOIN_01375

24. CTP synthase (glutamine), EC 6.3.4.2
   ATP(4-) + L-glutamine + H2O + UTP(4-) => ADP(3-) + CTP(4-) + L-glutamate(1-) + 2 hydron + phosphate  (cytosol)
   Genes: DKLNOOIN_04332

25. aspartate carbamoyltransferase, EC 2.1.3.2
   L-aspartate(1-) + carbamoyl phosphate(2-) => N-carbamoyl-L-aspartate(2-) + hydron + phosphate  (cytosol)
   Genes: (DKLNOOIN_02619 and DKLNOOIN_02618) or DKLNOOIN_02618

26. phosphoribosylaminoimidazolesuccinocarboxamide synthase, EC 6.3.2.6
   5-amino-1-(5-phosphonato-D-ribosyl)imidazole-4-carboxylate + L-aspartate(1-) + ATP(4-) => SAICAR(4-) + ADP(3-) + hydron + phosphate  (cytosol)
   Genes: DKLNOOIN_04589

27. yUMP synthetase
   D-ribofuranose 5-phosphate(2-) + uracil <=> H2O + pseudouridine 5'-phosphate(2-)  (cytosol)
   Genes: DKLNOOIN_04883

28. pseudouridine kinase
   ATP(4-) + pseudouridine => ADP(3-) + hydron + pseudouridine 5'-phosphate(2-)  (cytosol)
   Genes: DKLNOOIN_04882

29. Purine Nucleoside Phorphoramidase
   N(epsilon)-(5'-guanylyl)-N(alpha)-acetyl-L-lysine methyl ester(1-) + H2O => guanosine 5'-monophosphate(2-) + N(alpha)-acetyl-L-lysine methyl ester(1+)  (cytosol)
   Genes: DKLNOOIN_01234

Subsystem: Purine and Pyrimidine Biosynthesis